Triacylglycerol Degradation TG(20:1(13Z)/16:0/18:3(6Z,9Z,12Z)) (SMP0013767, PW014631)

Organism: Arabidopsis thaliana
Category: Metabolite Pathway / Metabolic

Summary:
In higher plants, the primary seed storage reserve is triacylglycerol rather than carbohydrates. Thus, triacylglycerol degradation is an important pathway from which plants obtain energy for growth. First, triacylglycerol lipase, an enzyme localized to the oil body (storage vacuole) membrane, catalyzes the conversion of a triglyceride into a 1,2-diglyceride. Second, the predicted enzyme diglyceride lipase (coloured orange in the image) is theorized to catalyze the conversion of a 1,2-diglyceride iinto a 2-acylglycerol. Third, a 2-acylglycerol is spontaneously converted into a 1-monoglyceride. Fourth, acylhydrolase catalyzes the conversion of a 1-monoglyceride into glycerol. Fifth, glycerol kinase catalyzes the conversion of glycerol into glycerol 3-phosphate. Sixth, glycerol-3-phosphate dehydrogenase (coloured dark green in the image), localized to the mitochondrial inner membrane, catalyzes the conversion of glycerol 3-phosphate into glycerone phosphate.

Steps:
1. Water + TG(20:1(13Z)/16:0/18:3(6Z,9Z,12Z)) => Gamma-Linolenic acid + Hydrogen Ion + DG(20:1(13Z)/16:0/0:0); enzyme: triacylglycerol lipase (SDP1); EC 3.1.1.3
2. Water + DG(20:1(13Z)/16:0/0:0) => Hydrogen Ion + Paullinic acid + MG(0:0/16:0/0:0); enzyme: diglyceride lipase (?); EC 3.1.1.34/3.1.1.79
3. MG(0:0/16:0/0:0) => MG(16:0/0:0/0:0); spontaneous
4. Water + MG(16:0/0:0/0:0) => Glycerol + Palmitic acid + Hydrogen Ion; enzyme: acylhydrolase (DSEL); EC 3.1.1.23
5. Glycerol + Adenosine triphosphate <=> Adenosine diphosphate + Hydrogen Ion + Glycerol 3-phosphate; enzyme: glycerol kinase (NHO1); EC 2.7.1.30
6. Transport: Glycerol 3-phosphate [Cytosol] => Glycerol 3-phosphate [Mitochondrial Inner Membrane]; transporter: glycerol 3-phosphate transporter (?)
7. Glycerol 3-phosphate + an electron-transfer quinone => Glycerone phosphate + electron-transfer quinol; enzyme: glycerol-3-phosphate dehydrogenase (SDP6); EC 1.1.5.3

Linked pathways:
diacylglycerol and triacylglycerol biosynthesis via TG(20:1(13Z)/16:0/18:3(6Z,9Z,12Z))

Proteins:
glycerol kinase (NHO1, Q9M8L4); acylhydrolase (DSEL, O49523); glycerol 3-phosphate transporter (?, Z0Z000); glycerol-3-phosphate dehydrogenase (SDP6, Q9SS48); diglyceride lipase (?, Z0Z000); triacylglycerol lipase (SDP1, Q9LZA6)

Metabolites:
Adenosine diphosphate; Adenosine triphosphate; DG(20:1(13Z)/16:0/0:0); Gamma-Linolenic acid; Glycerol; Glycerol 3-phosphate; Glycerone phosphate; Hydrogen Ion; MG(0:0/16:0/0:0); MG(16:0/0:0/0:0); Palmitic acid; Paullinic acid; TG(20:1(13Z)/16:0/18:3(6Z,9Z,12Z)); Water; an electron-transfer quinone; electron-transfer quinol

References:
PMID 22303259, PMID 21477884, PMID 14756771, PMID 12586344, PMID 11130712, PMID 27862469, PMID 11130713